One subsystem of AOryzifermentans (Anna-cell/mimeco), a genome-scale metabolic model of an organism or community that the file does not name: 13 reactions and 2 genes.

1. Adenosine:phosphate alpha-D-ribosyltransferase, EC 2.4.2.1
   Phosphate + Adenosine ⇌ Adenine + Ribose 1-phosphate  (cytosol)
   Genes: WP_063353770.1
   KEGG R01561; MetaNetX MNXR103343

2. Deoxyadenosine:orthophosphate ribosyltransferase, EC 2.4.2.1
   Phosphate + Deoxyadenosine ⇌ Adenine + deoxyribose-1-phosphate  (cytosol)
   Genes: WP_063353770.1
   KEGG R02557; MetaNetX MNXR103344

3. Deoxyguanosine:orthophosphate ribosyltransferase, EC 2.4.2.1
   Phosphate + Deoxyguanosine ⇌ Guanine + deoxyribose-1-phosphate  (cytosol)
   Genes: WP_063353770.1
   KEGG R01969; MetaNetX MNXR103346

4. GMP:diphosphate 5-phospho-alpha-D-ribosyltransferase, EC 2.4.2.22
   PRPP + Guanine → PPi + H+ + GMP  (cytosol)
   Genes: WP_089178355.1
   KEGG R01229; MetaNetX MNXR100409

5. guanosine:phosphate alpha-D-ribosyltransferase, EC 2.4.2.1
   Phosphate + Guanosine ⇌ Ribose 1-phosphate + Guanine  (cytosol)
   Genes: WP_063353770.1
   KEGG R02147; MetaNetX MNXR103345

6. inosine:phosphate alpha-D-ribosyltransferase, EC 2.4.2.1
   Phosphate + Inosine ⇌ Ribose 1-phosphate + HYXN  (cytosol)
   Genes: WP_063353770.1
   KEGG R01863; MetaNetX MNXR103347

7. Deoxyinosine:orthophosphate ribosyltransferase, EC 2.4.2.1
   Phosphate + Deoxyinosine ⇌ HYXN + deoxyribose-1-phosphate  (cytosol)
   Genes: WP_063353770.1
   KEGG R02748; MetaNetX MNXR103348

8. deoxyuridine:orthophosphate 2-deoxy-D-ribosyltransferase, EC 2.4.2.1
   Phosphate + Deoxyuridine ⇌ Uracil + deoxyribose-1-phosphate  (cytosol)
   Genes: WP_063353770.1
   KEGG R02484; MetaNetX MNXR97818

9. purine-nucleoside:phosphate ribosyltransferase, EC 2.4.2.1
   Phosphate + Nebularine ⇌ Ribose 1-phosphate + Purine  (cytosol)
   Genes: WP_063353770.1
   KEGG R08368; MetaNetX MNXR103350

10. N-Ribosylnicotinamide:orthophosphate ribosyltransferase, EC 2.4.2.1
   Phosphate + N-Ribosylnicotinamide → H+ + Ribose 1-phosphate + Nicotinamide  (cytosol)
   Genes: WP_063353770.1
   KEGG R02294; MetaNetX MNXR103048

11. Nicotinate D-ribonucleoside:orthophosphate ribosyltransferase, EC 2.4.2.1
   Phosphate + Nicotinate D-ribonucleoside → H+ + Ribose 1-phosphate + Niacin  (cytosol)
   Genes: WP_063353770.1
   KEGG R02295; MetaNetX MNXR102011

12. Xanthosine:orthophosphate ribosyltransferase, EC 2.4.2.1
   Phosphate + Xanthosine → Ribose 1-phosphate + XAN  (cytosol)
   Genes: WP_063353770.1
   KEGG R02297; MetaNetX MNXR103349

13. XMP:pyrophosphate phosphoribosyltransferase, EC 2.4.2.22
   PRPP + XAN → PPi + H+ + XMP  (cytosol)
   KEGG R02142; MetaNetX MNXR105243

Genes: WP_089178355.1, WP_063353770.1

Subsystem: xanthine and xanthosine salvage